Citrate cycle (TCA cycle) in Bacillus licheniformis DSM 13 = ATCC 14580
Subsystem of KBase model GCF_000011645.1, a genome-scale metabolic model of Bacillus licheniformis DSM 13 = ATCC 14580. It holds 11 reactions and 10 genes.
The model file names no subsystems; reactions are grouped by the subsystem or pathway that their identifiers have in BiGG, VMH, KEGG or MetaCyc, so a group may be only a fragment of its pathway.

reaction | equation | compartment | EC | gene rule | PMID
rxn00248_c0: (S)-malate:NAD+ oxidoreductase | NAD + L-Malate <-> NADH + Oxaloacetate + H+ | cytosol | 1.1.1.299, 1.1.1.37 | TRNA_RS36650 | -
rxn00256_c0: acetyl-CoA:oxaloacetate C-acetyltransferase (thioester-hydrolysing) | H2O + Acetyl-CoA + Oxaloacetate -> CoA + H+ + Citrate | cytosol | 2.3.3.1, 2.3.3.16, 2.3.3.3 | TRNA_RS36660 and TRNA_RS26515 | -
rxn00974_c0: citrate hydro-lyase (cis-aconitate-forming) | Citrate <-> H2O + cis-Aconitate | cytosol | 4.2.1.3, 4.2.1.4 | TRNA_RS31630 | -
rxn01388_c0: isocitrate hydro-lyase (cis-aconitate-forming) | Isocitrate <-> H2O + cis-Aconitate | cytosol | 4.2.1.3 | TRNA_RS31630 | -
rxn00285_c0: Succinate:CoA ligase (ADP-forming) | ATP + CoA + Succinate <-> ADP + Phosphate + Succinyl-CoA | cytosol | 6.2.1.5 | TRNA_RS30560 and TRNA_RS30555 | -
rxn01872_c0: succinyl-CoA:enzyme N6-(dihydrolipoyl)lysine S-succinyltransferase | Succinyl-CoA + Dihydrolipoamide <-> CoA + S-Succinyldihydrolipoamide | cytosol | 2.3.1.61 | TRNA_RS32710 | -
rxn02376_c0: 3-Carboxy-1-hydroxypropyl-ThPP:lipoamde | Lipoamide + 3-Carboxy-1-hydroxypropyl-ThPP <-> TPP + S-Succinyldihydrolipoamide | cytosol | 1.2.4.2 | TRNA_RS32715 | -
rxn00441_c0: 2-Oxoglutarate:Thiamin diphosphate 2-oxidoreductase(decarboxylating | 2-Oxoglutarate + TPP + H+ -> CO2 + 3-Carboxy-1-hydroxypropyl-ThPP | cytosol | 1.2.4.2 | TRNA_RS32715 | -
rxn00799_c0: (S)-malate hydro-lyase (fumarate-forming) | L-Malate <-> H2O + Fumarate | cytosol | 4.2.1.2 | TRNA_RS38670 | -
rxn01387_c0: Isocitrate:NADP+ oxidoreductase (decarboxylating) | NADP + Isocitrate <-> NADPH + H+ + Oxalosuccinate | cytosol | 1.1.1.42 | TRNA_RS36655 | -
rxn00199_c0: oxalosuccinate carboxy-lyase (2-oxoglutarate-forming) | H+ + Oxalosuccinate -> CO2 + 2-Oxoglutarate | cytosol | 1.1.1.42, 4.1.1.- | TRNA_RS36655 | -